Inorganic Ion Transport and Metabolism in Coprobacter fastidiosus NSB1
Subsystem of EMBL GEMs Coprobacter fastidiosus NSB1, a genome-scale metabolic model of Coprobacter fastidiosus NSB1. It holds 21 reactions and 15 genes.
The model file names no subsystems; reactions are grouped by the subsystem or pathway that their identifiers have in BiGG, VMH, KEGG or MetaCyc, so a group may be only a fragment of its pathway.

reaction | equation | compartment | EC | gene rule | PMID
CLt3_2pp: Chloride transport out via proton antiport (2:1) (periplasm) | H+ [cytosol] + 2 Chloride [periplasm] -> 2 Chloride [cytosol] + H+ [periplasm] | several | - | WP_009317213.1 or WP_022602599.1 | -
COBALT2t3pp: Cobalt (Co+2) transport out via proton antiport (periplasm) | Co2+ [cytosol] + H+ [periplasm] -> H+ [cytosol] + Co2+ [periplasm] | several | - | AC0UMU_RS00265 [WP_009317991_1] or WP_022600570.1 | -
CU2tpp: Copper transport in via permease (no H+) | Cu2+ [periplasm] -> Cu2+ [cytosol] | several | - | - | -
FEENTERabcpp: Fe-enterobactin transport via ABC system (periplasm) | ATP [cytosol] + H2O [cytosol] + Fe-enterobactin [periplasm] -> ADP [cytosol] + Fe-enterobactin [cytosol] + H+ [cytosol] + Phosphate [cytosol] | several | 3.6.3.34 | - | -
FEENTERR1: Fe-enterobactin reduction (Fe(III)-unloading) | Flavin adenine dinucleotide reduced + 2 Fe-enterobactin -> 2 Enterochelin + Flavin adenine dinucleotide oxidized + 2 Fe2+ + 2 H+ | cytosol | - | - | -
FE2t3pp: Iron (Fe+2) transport out via proton antiport (periplasm) | Fe2+ [cytosol] + H+ [periplasm] -> H+ [cytosol] + Fe2+ [periplasm] | several | - | WP_022600570.1 | -
FE2abcpp: Iron (II) transport via ABC system (periplasm) | ATP [cytosol] + H2O [cytosol] + Fe2+ [periplasm] -> ADP [cytosol] + Fe2+ [cytosol] + H+ [cytosol] + Phosphate [cytosol] | several | - | era [WP_009319217_1] | -
FEENTERtex: Enterochelin transport (secretion periplasm) | Enterochelin [periplasm] + H+ [periplasm] -> H+ [cytosol] + Enterochelin [extracellular space] | several | - | WP_022599766.1 | -
MG2uabcpp: Magnesium (Mg+2) ABC transporter (ubtake, periplasm) | ATP [cytosol] + H2O [cytosol] + Magnesium [periplasm] -> ADP [cytosol] + H+ [cytosol] + Magnesium [cytosol] + Phosphate [cytosol] | several | 3.6.3.2 | mgtE [WP_009316626_1] or WP_022600949.1 | -
MN2t3pp: Manganese (Mn+2) transport out via proton antiport (periplasm) | Mn2+ [cytosol] + H+ [periplasm] -> H+ [cytosol] + Mn2+ [periplasm] | several | - | AC0UMU_RS00265 [WP_009317991_1] or WP_022600570.1 | -
NAt3pp: Sodium transport out via proton antiport (cytoplasm to periplasm) | Sodium [cytosol] + H+ [periplasm] -> H+ [cytosol] + Sodium [periplasm] | several | - | AC0UMU_RS09640 [WP_009316707_1] or WP_022600222.1 or WP_022602542.1 | -
NH4tpp: Ammonia reversible transport (periplasm) | Ammonium [periplasm] <-> Ammonium [cytosol] | several | - | WP_044261686.1 (can also be spontaneous) | -
NI2t3pp: Nickle (Ni+2) transport out via proton antiport (periplasm) | Nickel [cytosol] + H+ [periplasm] -> H+ [cytosol] + Nickel [periplasm] | several | - | AC0UMU_RS00265 [WP_009317991_1] or WP_022600570.1 | -
NO2t2rpp: Nitrite transport in via proton symport, reversible (periplasm) | H+ [periplasm] + Nitrite [periplasm] <-> H+ [cytosol] + Nitrite [cytosol] | several | - | - | -
SO4t2pp: Sulfate transport in via proton symport (periplasm to cytoplasm) | H+ [periplasm] + Sulfate [periplasm] -> H+ [cytosol] + Sulfate [cytosol] | several | - | - | -
ZN2abcpp: Zinc (Zn+2) ABC transporter, efflux (periplasm) | ATP [cytosol] + H2O [cytosol] + Zinc [cytosol] -> ADP [cytosol] + H+ [cytosol] + Phosphate [cytosol] + Zinc [periplasm] | several | 3.6.3.5 | WP_031258152.1 | -
ZN2t3pp: Zinc (Zn+2) transport out via proton antiport (periplasm) | Zinc [cytosol] + H+ [periplasm] -> H+ [cytosol] + Zinc [periplasm] | several | - | AC0UMU_RS00265 [WP_009317991_1] or WP_022600570.1 | -
CD2t3pp: Cadmium (Cd+2) transport out via proton antiport (periplasm) | Cadmium [cytosol] + H+ [periplasm] -> H+ [cytosol] + Cadmium [periplasm] | several | - | AC0UMU_RS00265 [WP_009317991_1] or WP_022600570.1 | -
CD2tpp: Cadmium (+2) transport in via permease (no H+) | Cadmium [periplasm] -> Cadmium [cytosol] | several | - | - | -
Kt2pp: Potassium transport in via proton symport (periplasm) | H+ [periplasm] + Potassium [periplasm] -> H+ [cytosol] + Potassium [cytosol] | several | - | WP_022389951.1 | -
Kt3pp: Potassium transport out via proton antiport (periplasm) | Potassium [cytosol] + H+ [periplasm] -> H+ [cytosol] + Potassium [periplasm] | several | - | WP_022599607.1 or WP_022602542.1 | -